Pathway: One carbon pool by folate - Escherichia coli O157:H7 EC4115 (EHEC)
KEGG pathway ecf00670
Organism: Escherichia coli O157:H7 EC4115 (EHEC) (Prokaryotes > Bacteria > Enterobacteria > Escherichia)
The steps and any description are KEGG's general ones. This genome's genes are matched to them by orthology.
Class: Metabolism > Metabolism of cofactors and vitamins

C1-unit interconversion, prokaryotes (module M00140, partly present)
Step 1: Tetrahydrofolate <=> 5,10-Methylenetetrahydrofolate. 5,10-Methylenetetrahydrofolate + Glycine + H2O <=> Tetrahydrofolate + L-Serine (R00945, EC 2.1.2.1). Catalysed by glycine hydroxymethyltransferase: glyA (ECH74115_3784).
Step 2: 5,10-Methylenetetrahydrofolate <=> 5,10-Methenyltetrahydrofolate. 5,10-Methylenetetrahydrofolate + NADP+ <=> 5,10-Methenyltetrahydrofolate + NADPH (R01220, EC 1.5.1.5). Catalysed by methylenetetrahydrofolate dehydrogenase (NADP+) / methenyltetrahydrofolate cyclohydrolase: folD (ECH74115_0630).
Step 3: 5,10-Methenyltetrahydrofolate <=> 10-Formyltetrahydrofolate. 5,10-Methenyltetrahydrofolate + H2O <=> 10-Formyltetrahydrofolate + H+ (R01655, EC 3.5.4.9). Catalysed by methylenetetrahydrofolate dehydrogenase (NADP+) / methenyltetrahydrofolate cyclohydrolase: folD.
Step 4: 10-Formyltetrahydrofolate <=> Tetrahydrofolate. Reaction R00943. No gene is listed for this step.

Further reactions
* 5-Methyltetrahydrofolate <=> Tetrahydrofolate. 5-Methyltetrahydrofolate + L-Homocysteine <=> Tetrahydrofolate + L-Methionine (R00946, EC 2.1.1.13). Catalysed by 5-methyltetrahydrofolate--homocysteine methyltransferase: metH (ECH74115_5489).
* Tetrahydrofolate <=> 5,10-Methylenetetrahydrofolate. [Protein]-S8-aminomethyldihydrolipoyllysine + Tetrahydrofolate <=> Dihydrolipoylprotein + 5,10-Methylenetetrahydrofolate + Ammonia (R04125, EC 2.1.2.10). Catalysed by glycine cleavage system T protein (aminomethyltransferase): gcvT (ECH74115_4196).
* 5,10-Methylenetetrahydrofolate <=> Dihydrofolate. dUMP + 5,10-Methylenetetrahydrofolate <=> Dihydrofolate + dTMP (R02101, EC 2.1.1.45). Catalysed by thymidylate synthase: thyA (ECH74115_4093).
* Dihydrofolate <=> Tetrahydrofolate. Tetrahydrofolate + NAD+ <=> Dihydrofolate + NADH + H+ (R00936, EC 1.5.1.3). Catalysed by dihydrofolate reductase: folA (ECH74115_0052); dihydromonapterin reductase / dihydrofolate reductase: ECH74115_2317.
* Dihydrofolate <=> Tetrahydrofolate. Tetrahydrofolate + NADP+ <=> Dihydrofolate + NADPH + H+ (R00939, EC 1.5.1.3). Catalysed by dihydrofolate reductase: folA; dihydromonapterin reductase / dihydrofolate reductase: ECH74115_2317.
* 5,10-Methylenetetrahydrofolate => 5-Methyltetrahydrofolate. 5-Methyltetrahydrofolate + NAD+ <=> 5,10-Methylenetetrahydrofolate + NADH + H+ (R07168, EC 1.5.1.54). Catalysed by methylenetetrahydrofolate reductase (NADH): metF (ECH74115_5402).
* 5,10-Methenyltetrahydrofolate => Folinic acid. Folinic acid <=> 5,10-Methenyltetrahydrofolate + H2O (R02300, EC 2.1.2.10). Catalysed by glycine cleavage system T protein (aminomethyltransferase): gcvT.
* Folinic acid => 5,10-Methenyltetrahydrofolate. ATP + Folinic acid + H+ <=> ADP + Orthophosphate + 5,10-Methenyltetrahydrofolate (R02301, EC 6.3.3.2). Catalysed by 5-formyltetrahydrofolate cyclo-ligase: ECH74115_4205.
* 5,10-Methenyltetrahydrofolate => Tetrahydrofolate. 5'-Phosphoribosylglycinamide + 5,10-Methenyltetrahydrofolate + H2O <=> 5'-Phosphoribosyl-N-formylglycinamide + Tetrahydrofolate (R04326, EC 2.1.2.2). Catalysed by phosphoribosylglycinamide formyltransferase 1: purN (ECH74115_3723).
* 10-Formyltetrahydrofolate => Tetrahydrofolate. 10-Formyltetrahydrofolate + H2O <=> Formate + Tetrahydrofolate (R00944, EC 3.5.1.10). Catalysed by formyltetrahydrofolate deformylase: purU (ECH74115_1717).
* 10-Formyltetrahydrofolate => Tetrahydrofolate. L-Methionyl-tRNA + 10-Formyltetrahydrofolate <=> Tetrahydrofolate + N-Formylmethionyl-tRNA (R03940, EC 2.1.2.9). Catalysed by methionyl-tRNA formyltransferase: fmt (ECH74115_4610).
* 10-Formyltetrahydrofolate <=> Tetrahydrofolate. 10-Formyltetrahydrofolate + 5'-Phosphoribosylglycinamide <=> Tetrahydrofolate + 5'-Phosphoribosyl-N-formylglycinamide (R04325, EC 2.1.2.2). Catalysed by phosphoribosylglycinamide formyltransferase 1: purN.
* 10-Formyltetrahydrofolate <=> Tetrahydrofolate. 10-Formyltetrahydrofolate + 1-(5'-Phosphoribosyl)-5-amino-4-imidazolecarboxamide <=> Tetrahydrofolate + 1-(5'-Phosphoribosyl)-5-formamido-4-imidazolecarboxamide (R04560, EC 2.1.2.3). Catalysed by phosphoribosylaminoimidazolecarboxamide formyltransferase / IMP cyclohydrolase: purH (ECH74115_5476).
* Folate => Tetrahydrofolate. Tetrahydrofolate + 2 NAD+ <=> Folate + 2 NADH + 2 H+ (R00937, EC 1.5.1.3). Catalysed by dihydrofolate reductase: folA.
* Folate => Tetrahydrofolate. Tetrahydrofolate + 2 NADP+ <=> Folate + 2 NADPH + 2 H+ (R00940, EC 1.5.1.3). Catalysed by dihydrofolate reductase: folA.
* Folate <=> Dihydrofolate. Dihydrofolate + NAD+ <=> Folate + NADH + H+ (R02235, EC 1.5.1.3). Catalysed by dihydrofolate reductase: folA.
* Folate <=> Dihydrofolate. Dihydrofolate + NADP+ <=> Folate + NADPH + H+ (R02236, EC 1.5.1.3). Catalysed by dihydrofolate reductase: folA.

Modules complete in this genome
* Tetrahydrofolate biosynthesis, GTP => THF (M00126)
* Betaine biosynthesis, choline => betaine (M00555)
* Glycine cleavage system (M00621)
